One subsystem of AGORA2 Escherichia albertii TW11588, a genome-scale metabolic model of Escherichia albertii TW11588, version 2.01: 7 reactions and 9 genes.

1. (S)-3-Hydroxybutanoyl-coa[c] 3-epimerase, EC 5.1.2.3
   (S)-3-hydroxybutanoyl-CoA(4-) <=> (R)-3-hydroxybutanoyl-CoA(4-)  (cytosol)
   Genes: ESO_RS0112950 or ESO_RS0104830

2. Acetyl-CoA:acetoacetyl-CoA transferase, reversible, EC 2.8.3.8
   Acetoacetyl-CoA + Acetate <=> Acetoacetate + Acetyl-CoA  (cytosol)
   Genes: (ESO_RS0108970 or ESO_RS0116385) and (ESO_RS0116390 or ESO_RS0108970)

3. Acetyl-CoA:butyrate-CoA transferase, reversible, EC 2.8.3.8
   Acetate + Butanoyl-CoA <=> Acetyl-CoA + Butyrate  (cytosol)
   Genes: (ESO_RS0108970 or ESO_RS0116385) and (ESO_RS0116390 or ESO_RS0108970)

4. acyl-CoA dehydrogenase (butanoyl-CoA), EC 1.3.8.1
   crotonoyl-CoA(4-) + H+ + NADH <=> Butanoyl-CoA + NAD+  (cytosol)
   Genes: ESO_RS0109555

5. malate decarboxylating oxidoreductase (decarboxylating), EC 1.1.1.83
   D-Malate + NAD+ => CO2 + NADH + Pyruvate  (cytosol)
   Genes: ESO_RS0108490 and ESO_RS0108490

6. succinate-semialdehyde dehydrogenase (NAD), reversible, EC 1.2.1.16, 1.2.1.24
   H2O + NAD+ + Succinic semialdehyde <=> 2 H+ + NADH + Succinate  (cytosol)
   Genes: ESO_RS0111490

7. succinate-semialdehyde dehydrogenase (NADP), reversible, EC 1.2.1.16
   H2O + NADP+ + Succinic semialdehyde <=> 2 H+ + NADPH + Succinate  (cytosol)
   Genes: ESO_RS0107845

Subsystem: Butanoate metabolism